Sulfur metabolism in Sphingobium chlorophenolicum L-1
Subsystem of KBase model GCF_000147835.2, a genome-scale metabolic model of Sphingobium chlorophenolicum L-1. It holds 4 reactions and 3 genes.
The model file names no subsystems; reactions are grouped by the subsystem or pathway that their identifiers have in BiGG, VMH, KEGG or MetaCyc, so a group may be only a fragment of its pathway.

- APS + trdrd => AMP + H+ + Sulfite + trdox in the cytosol. AMP,sulfite:thioredoxin-disulfide oxidoreductase(adenosine-5'-phosphosulfate-forming) (EC 1.8.4.10), encoded by SPHCH_RS01375. KEGG R07176.
- 3 H2O + 3 NADP + H2S <=> 3 NADPH + 3 H+ + Sulfite in the cytosol. hydrogen-sulfide:NADP+ oxidoreductase (EC 1.8.1.2, 1.8.2.2), encoded by SPHCH_RS01385. KEGG R00858.
- 3-phosphoadenylylsulfate + trdrd => Adenosine 3-5-bisphosphate + H+ + Sulfite + trdox in the cytosol. adenosine 3',5'-bisphosphate,sulfite:oxidized-thioredoxin oxidoreductase (3'-phosphoadenosine-5'-phosphosulfate -forming) (EC 1.8.4.8), encoded by SPHCH_RS01375. KEGG R02021.
- O2 + FMNH2 + methanesulfonate => H2O + FMN + Formaldehyde + H+ + Sulfite in the cytosol. FMNH2-dependent monooxygenase (methanesulfonate) (EC 1.14.14.34), encoded by SPHCH_RS17640.